P. pastoris model iMT1026 v3 (Ampholyt/ppa-yli-comparison): Thiamine Metabolism
Organism: Komagataella phaffii GS115
18 reactions and 8 genes.

reaction | equation | compartment | EC | gene rule | PMID
4-amino-5-hydroxymethyl-2-methylpyrimidine synthetase | H+ + 5-amino-1-(5-phospho-D-ribosyl)imidazole => Phosphate + 4-Amino-5-hydroxymethyl-2-methylpyrimidine + Glycolaldehyde | cytosol | - | - | -
hydroxymethylpyrimidine kinase (ATP) | ATP + 4-Amino-5-hydroxymethyl-2-methylpyrimidine => H+ + ADP + 4-Amino-2-methyl-5-phosphomethylpyrimidine | cytosol | 2.7.1.49 | PAS_chr3_0842 or PAS_chr1-4_0141 | -
phosphomethylpyrimidine kinase | ATP + 4-Amino-2-methyl-5-phosphomethylpyrimidine => ADP + 2-Methyl-4-amino-5-hydroxymethylpyrimidine diphosphate | cytosol | 2.7.4.7 | PAS_chr1-4_0141 or PAS_chr3_0842 | -
thiamine-phosphate diphosphorylase | H+ + 4-Methyl-5-(2-phosphoethyl)-thiazole + 2-Methyl-4-amino-5-hydroxymethylpyrimidine diphosphate => Diphosphate + Thiamin monophosphate | cytosol | 2.5.1.3 | PAS_chr4_0065 or PAS_chr3_0843 | -
thiamine-phosphate kinase | ATP + Thiamin monophosphate <=> ADP + Thiamine diphosphate | cytosol | 2.7.4.16 | - | -
thiamine-diphosphate kinase | ATP + Thiamine diphosphate => ADP + Thiamin triphosphate | cytosol | 2.7.4.15 | PAS_chr3_0052 | -
thiamin phosphatase | H2O + Thiamin monophosphate => Phosphate + Thiamine | cytosol | 3.1.3.- | - | -
thiaminase | H2O + Thiamine => H+ + 4-Methyl-5-(2-hydroxyethyl)-thiazole + 4-Amino-5-hydroxymethyl-2-methylpyrimidine | cytosol | 3.5.99.2 | - | -
hydroxyethylthiazole kinase | ATP + 4-Methyl-5-(2-hydroxyethyl)-thiazole => H+ + ADP + 4-Methyl-5-(2-phosphoethyl)-thiazole | cytosol | 2.7.1.50 | PAS_chr3_0648 or PAS_chr3_0843 | -
thiamine diphosphokinase | ATP + Thiamine => H+ + AMP + Thiamine diphosphate | cytosol | 2.7.6.2 | PAS_chr3_0052 | -
Pyrimidine moiety synthesis | Pyridoxal 5'-phosphate + L-Histidine => 4-Amino-2-methyl-5-phosphomethylpyrimidine | cytosol | - | - | -
D-alanine oxidase | H2O + Oxygen + D-Alanine => Ammonium + Pyruvate + H2O2 | cytosol | 1.4.3.19 | - | -
D-phenylalanine oxidase | H2O + Oxygen + D-Phenylalanine <=> Ammonium + H2O2 + Phenylpyruvate | cytosol | 1.4.3.19 | - | -
thiamin diphosphatase, extracellular | 2 H2O + Thiamine diphosphate => 2 Phosphate + H+ + Thiamine | extracellular space | 3.1.3.2 | PAS_chr2-1_0103 | -
thiamin phosphatase, extracellular | H2O + Thiamin monophosphate => Phosphate + Thiamine | extracellular space | 3.1.3.2 | PAS_chr2-1_0103 | -
thiazole phosphate synthesis (xylulose 5-phosphate), yeast-specific | H+ + Glycine + L-Cysteine + O-Acetyl-L-homoserine + D-Xylulose 5-phosphate => 3 H2O + CO2 + Ammonium + Pyruvate + Acetate + 4-Aminobutanoate + 4-Methyl-5-(2-phosphoethyl)-thiazole | cytosol | - | PAS_chr3_0648 | -
thiazole phosphate synthesis (ribose 5-phosphate), yeast-specifc | H+ + alpha-D-Ribose 5-phosphate + Glycine + L-Cysteine + O-Acetyl-L-homoserine => 3 H2O + CO2 + Ammonium + Pyruvate + Acetate + 4-Aminobutanoate + 4-Methyl-5-(2-phosphoethyl)-thiazole | cytosol | - | PAS_chr3_0648 | -
cysteine synthase | L-Cysteine + [Enzyme]-cysteine => L-Alanine + [Enzyme]-S-sulfanylcysteine | mitochondria | 2.8.1.7 | PAS_chr3_0037 | -